# Biosynthesis of secondary metabolites - Paenibacillus rhizovicinus (part 2 of 3)
KEGG pathway prz01110
Organism: Paenibacillus rhizovicinus (Prokaryotes > Bacteria > Bacilli > Paenibacillus)
Derived from the reference map by orthology, which does not show that the pathway is active here.

## Ornithine-ammonia cycle (module M00978, partly present)
3) Carbamoyl phosphate <=> L-Citrulline. Carbamoyl phosphate + L-Ornithine <=> Orthophosphate + L-Citrulline (R01398, EC 2.1.3.3). Catalysed by ornithine carbamoyltransferase: argF (GZH47_18570), GZH47_21265.
4) L-Citrulline <=> N-(L-Arginino)succinate. ATP + L-Citrulline + L-Aspartate <=> AMP + Diphosphate + N-(L-Arginino)succinate (R01954, EC 6.3.4.5). Catalysed by argininosuccinate synthase: GZH47_18575.
5) N-(L-Arginino)succinate <=> L-Arginine. N-(L-Arginino)succinate <=> Fumarate + L-Arginine (R01086, EC 4.3.2.1). Catalysed by argininosuccinate lyase: argH (GZH47_18580).
6) L-Arginine <=> CO2 + Ammonia. Reaction R13308. No gene is listed for this step.

## Glyoxylate cycle (module M00012, partly present)
1) Acetyl-CoA + Oxaloacetate <=> Citrate. Citrate + CoA <=> Acetyl-CoA + H2O + Oxaloacetate (R00351, EC 2.3.3.1, 2.3.3.5). Catalysed by citrate synthase: citZ (GZH47_07000); 2-methylcitrate synthase: citZ (GZH47_07000), GZH47_10860.
2) Citrate <=> cis-Aconitate. Citrate <=> cis-Aconitate + H2O (R01325, EC 4.2.1.3). Catalysed by aconitate hydratase: acnA (GZH47_12180).
3) cis-Aconitate <=> Isocitrate. Isocitrate <=> cis-Aconitate + H2O (R01900, EC 4.2.1.3). Catalysed by aconitate hydratase: acnA.
4) Isocitrate <=> Glyoxylate. Reaction R00479. No gene is listed for this step.
5) Acetyl-CoA + Glyoxylate => (S)-Malate. Reaction R00472 or R00473 then R10612. No gene is listed for this step.
6) (S)-Malate <=> Oxaloacetate. (S)-Malate + NAD+ <=> Oxaloacetate + NADH + H+ (R00342, EC 1.1.1.37). Catalysed by malate dehydrogenase: mdh (GZH47_06990).

## Phenylalanine biosynthesis, chorismate => phenylpyruvate => phenylalanine (module M00024, partly present)
1) Chorismate <=> Prephenate (R01715, EC 5.4.99.5). Catalysed by chorismate mutase: GZH47_21210; chorismate mutase: aroH (GZH47_04535); chorismate mutase: GZH47_27570.
2) Prephenate <=> Phenylpyruvate. Prephenate <=> Phenylpyruvate + H2O + CO2 (R01373, EC 4.2.1.51). Catalysed by prephenate dehydratase: pheA (GZH47_27585).
3) Phenylpyruvate <=> L-Phenylalanine. L-Phenylalanine + 2-Oxoglutarate <=> Phenylpyruvate + L-Glutamate (R00694, EC 2.6.1.9). Catalysed by histidinol-phosphate aminotransferase: GZH47_04500, GZH47_26740.

## Trehalose biosynthesis, D-glucose-1P => trehalose (module M00565, partly present)
1) D-Glucose 1-phosphate <=> ADP-glucose. ATP + D-Glucose 1-phosphate <=> Diphosphate + ADP-glucose (R00948, EC 2.7.7.27). Catalysed by glucose-1-phosphate adenylyltransferase: glgD (GZH47_04215), GZH47_04220, GZH47_11335, GZH47_28420, glgD (GZH47_28425).
2) ADP-glucose <=> Amylose. ADP-glucose + Amylose <=> ADP + Amylose (R02421, EC 2.4.1.21). Catalysed by starch synthase: glgA (GZH47_04210), glgA (GZH47_28430).
3) Amylose <=> Starch (R02110, EC 2.4.1.18). Catalysed by 1,4-alpha-glucan branching enzyme: glgB (GZH47_28415).
4) Starch <=> Maltodextrin. Reaction R11261. No gene is listed for this step.
5) Maltodextrin <=> 1-alpha-D-[(1->4)-alpha-D-Glucosyl](n-1)-alpha-D-glucopyranoside. Reaction R01824. No gene is listed for this step.
6) 1-alpha-D-[(1->4)-alpha-D-Glucosyl](n-1)-alpha-D-glucopyranoside <=> alpha,alpha-Trehalose. Reaction R11256. No gene is listed for this step.

## Further reactions
trans,trans-Farnesyl diphosphate <=> Presqualene diphosphate. 2 trans,trans-Farnesyl diphosphate <=> Diphosphate + Presqualene diphosphate (R00702, EC 2.5.1.21). Catalysed by farnesyl-diphosphate farnesyltransferase: GZH47_01750.
Presqualene diphosphate <=> Squalene. Presqualene diphosphate + NADPH + H+ <=> Diphosphate + Squalene + NADP+ (R02872, EC 2.5.1.21). Catalysed by farnesyl-diphosphate farnesyltransferase: GZH47_01750.
3-Oxo-OPC8-CoA <=> OPC6-CoA. OPC6-CoA + Acetyl-CoA <=> CoA + 3-Oxo-OPC8-CoA (R07891, EC 2.3.1.16). Catalysed by acetyl-CoA acyltransferase: GZH47_12470.
3-Oxo-OPC6-CoA <=> OPC4-CoA. OPC4-CoA + Acetyl-CoA <=> CoA + 3-Oxo-OPC6-CoA (R07895, EC 2.3.1.16). Catalysed by acetyl-CoA acyltransferase: GZH47_12470.
3-Oxo-OPC4-CoA <=> (+)-7-Isojasmonic acid CoA. (+)-7-Isojasmonic acid CoA + Acetyl-CoA <=> CoA + 3-Oxo-OPC4-CoA (R07899, EC 2.3.1.16). Catalysed by acetyl-CoA acyltransferase: GZH47_12470.
Acetyl-CoA <=> Acetoacetyl-CoA. 2 Acetyl-CoA <=> CoA + Acetoacetyl-CoA (R00238, EC 2.3.1.16, 2.3.1.9). Catalysed by acetyl-CoA C-acetyltransferase: GZH47_10880; acetyl-CoA acyltransferase: GZH47_12470.
trans-Anhydromevalonate 5-phosphate <=> Isopentenyl phosphate. trans-Anhydromevalonate 5-phosphate <=> Isopentenyl phosphate + CO2 (R12895, EC 4.1.1.126). Catalysed by flavin prenyltransferase: GZH47_04570.
1,4-Dihydroxy-2-naphthoyl-CoA <=> 1,4-Dihydroxy-2-naphthoate. 1,4-Dihydroxy-2-naphthoyl-CoA + H2O <=> 1,4-Dihydroxy-2-naphthoate + CoA (R07262, EC 3.1.2.28). Catalysed by 1,4-dihydroxy-2-naphthoyl-CoA hydrolase: GZH47_16695.
2-Phosphoglycolate <=> Glycolate. 2-Phosphoglycolate + H2O <=> Glycolate + Orthophosphate (R01334, EC 3.1.3.18). Catalysed by phosphoglycolate phosphatase: GZH47_07120, GZH47_08760, GZH47_11695, GZH47_20045.
Glycolate + Oxygen <=> Glyoxylate + Hydrogen peroxide (R00475, EC 1.1.3.15). Catalysed by glycolate dehydrogenase FAD-linked subunit: glcD (GZH47_10415), GZH47_32140; glycolate dehydrogenase iron-sulfur subunit: GZH47_10410.
Hydrogen peroxide <=> Oxygen. 2 Hydrogen peroxide <=> Oxygen + 2 H2O (R00009, EC 1.11.1.6). Catalysed by catalase: GZH47_00340, GZH47_01840, GZH47_17240.
Glycine <=> L-Serine. 5,10-Methylenetetrahydrofolate + Glycine + H2O <=> Tetrahydrofolate + L-Serine (R00945, EC 2.1.2.1). Catalysed by glycine hydroxymethyltransferase: GZH47_18070.
Hydroxypyruvate <=> D-Glycerate. D-Glycerate + NAD+ <=> Hydroxypyruvate + NADH + H+ (R01388, EC 1.1.1.29). Catalysed by glycerate dehydrogenase: GZH47_04195.
Glycine <=> Ammonia. Glycine + Tetrahydrofolate + NAD+ <=> 5,10-Methylenetetrahydrofolate + Ammonia + CO2 + NADH + H+ (R01221, EC 1.4.1.27). Catalysed by dihydrolipoyl dehydrogenase: lpdA (GZH47_04995), lpdA (GZH47_29565).
Demethylmenaquinol <=> Menaquinol. Demethylmenaquinol + S-Adenosyl-L-methionine <=> Menaquinol + S-Adenosyl-L-homocysteine (R09736, EC 2.1.1.163). Catalysed by demethylmenaquinone methyltransferase / 2-methoxy-6-polyprenyl-1,4-benzoquinol methylase: GZH47_04580.
4-Hydroxybenzoate + all-trans-Polyprenyl diphosphate <=> 4-Hydroxy-3-polyprenylbenzoate. all-trans-Polyprenyl diphosphate + 4-Hydroxybenzoate <=> 4-Hydroxy-3-polyprenylbenzoate + Diphosphate (R05000, EC 2.5.1.39). Catalysed by 4-hydroxybenzoate polyprenyltransferase: ubiA (GZH47_04575).
4-Hydroxy-3-polyprenylbenzoate <=> 2-Polyprenylphenol. 2-Polyprenylphenol + CO2 <=> 4-Hydroxy-3-polyprenylbenzoate (R04985, EC 4.1.1.98). Catalysed by 4-hydroxy-3-polyprenylbenzoate decarboxylase: GZH47_14055; flavin prenyltransferase: GZH47_04570.
2-Methoxy-6-all-trans-polyprenyl-1,4-benzoquinol <=> 5-Methoxy-2-methyl-3-(all-trans-polyprenyl)benzene-1,4-diol. S-Adenosyl-L-methionine + 2-Methoxy-6-all-trans-polyprenyl-1,4-benzoquinol <=> S-Adenosyl-L-homocysteine + 5-Methoxy-2-methyl-3-(all-trans-polyprenyl)benzene-1,4-diol (R09737, EC 2.1.1.201). Catalysed by demethylmenaquinone methyltransferase / 2-methoxy-6-polyprenyl-1,4-benzoquinol methylase: GZH47_04580.
D-Fructose 6-phosphate <=> D-Mannose 6-phosphate. D-Mannose 6-phosphate <=> D-Fructose 6-phosphate (R00772, EC 5.3.1.8). Catalysed by mannose-6-phosphate isomerase: GZH47_22435.
D-Mannose 1-phosphate <=> GDP-mannose. GTP + D-Mannose 1-phosphate <=> Diphosphate + GDP-mannose (R00885, EC 2.7.7.13). Catalysed by mannose-1-phosphate guanylyltransferase: GZH47_08320, GZH47_15345.
L-Galactose <=> L-Galactono-1,4-lactone. L-Galactose + NAD+ <=> L-Galactono-1,4-lactone + NADH + H+ (R07675, EC 1.1.1.122). Catalysed by D-threo-aldose 1-dehydrogenase: GZH47_01635.
Indoleglycerol phosphate <=> Indole. Indoleglycerol phosphate <=> Indole + D-Glyceraldehyde 3-phosphate (R02340, EC 4.2.1.20). Catalysed by tryptophan synthase alpha chain: GZH47_03395, GZH47_04505; tryptophan synthase beta chain: trpB.
L-Methionine <=> S-Adenosyl-L-methionine. Orthophosphate + Diphosphate + S-Adenosyl-L-methionine <=> ATP + L-Methionine + H2O (R00177, EC 2.5.1.6). Catalysed by S-adenosylmethionine synthetase: GZH47_18350.
Fe-coproporphyrin III <=> Heme. Fe-coproporphyrin III + 2 Hydrogen peroxide <=> Heme + 2 CO2 + 4 H2O (R11522, EC 1.3.98.5). Catalysed by hydrogen peroxide-dependent heme synthase: GZH47_07600.
L-Arogenate <=> L-Phenylalanine. L-Arogenate <=> L-Phenylalanine + H2O + CO2 (R00691, EC 4.2.1.51). Catalysed by prephenate dehydratase: pheA.
trans,trans-Farnesyl diphosphate <=> di-trans,poly-cis-Undecaprenyl diphosphate. trans,trans-Farnesyl diphosphate + 8 Isopentenyl diphosphate <=> di-trans,poly-cis-Undecaprenyl diphosphate + 8 Diphosphate (R06447, EC 2.5.1.31). Catalysed by undecaprenyl diphosphate synthase: GZH47_03750.
trans,trans-Farnesyl diphosphate <=> all-trans-Heptaprenyl diphosphate. trans,trans-Farnesyl diphosphate + 4 Isopentenyl diphosphate <=> all-trans-Heptaprenyl diphosphate + 4 Diphosphate (R09247, EC 2.5.1.30). Catalysed by heptaprenyl diphosphate synthase component 1: GZH47_04585; heptaprenyl diphosphate synthase component 2: GZH47_04560.
Acyl-carrier protein + Malonyl-CoA <=> Malonyl-[acyl-carrier protein]. Malonyl-CoA + Acyl-carrier protein <=> CoA + Malonyl-[acyl-carrier protein] (R01626, EC 2.3.1.39). Catalysed by [acyl-carrier-protein] S-malonyltransferase: fabD (GZH47_04105).
Acetyl-CoA <=> Malonyl-CoA. ATP + Acetyl-CoA + HCO3- <=> ADP + Orthophosphate + Malonyl-CoA (R00742, EC 6.4.1.2). Catalysed by acetyl-CoA carboxylase, biotin carboxylase subunit: accC (GZH47_05105); acetyl-CoA carboxylase carboxyl transferase subunit alpha: GZH47_07040; acetyl-CoA carboxylase carboxyl transferase subunit beta: GZH47_07045; acetyl-CoA carboxylase biotin carboxyl carrier protein: accB (GZH47_05110).
Acetaldehyde <=> Acetate. Acetaldehyde + NAD+ + H2O <=> Acetate + NADH + H+ (R00710, EC 1.2.1.3). Catalysed by aldehyde dehydrogenase (NAD+): GZH47_23890.
Acetate <=> Acetyl-CoA. ATP + Acetate + CoA <=> AMP + Diphosphate + Acetyl-CoA (R00235, EC 6.2.1.1). Catalysed by acetyl-CoA synthetase: acsA (GZH47_28605), GZH47_31215.
Propanoyl-CoA + Acetyl-CoA <=> 2-Methylacetoacetyl-CoA. Propanoyl-CoA + Acetyl-CoA <=> CoA + 2-Methylacetoacetyl-CoA (R00927, EC 2.3.1.16). Catalysed by acetyl-CoA acyltransferase: GZH47_12470.
cis-beta-D-Glucosyl-2-hydroxycinnamate <=> cis-2-Hydroxycinnamate. cis-beta-D-Glucosyl-2-hydroxycinnamate + H2O <=> cis-2-Hydroxycinnamate + D-Glucose (R04998, EC 3.2.1.21). Catalysed by beta-glucosidase: GZH47_17805, GZH47_24565.
Malonyl-CoA <=> Dodecanoyl-[acyl-carrier protein]. Malonyl-CoA + Acetyl-CoA <=> Dodecanoyl-[acyl-carrier protein] (R11671). Catalysed by 3-oxoacyl-[acyl-carrier protein] reductase: GZH47_00405, GZH47_03590, fabG (GZH47_04100), GZH47_06370, GZH47_07665, GZH47_16900, GZH47_17180, GZH47_19220, GZH47_19600, GZH47_22800, GZH47_25065, GZH47_31190; enoyl-[acyl-carrier protein] reductase I: fabI (GZH47_12155); [acyl-carrier-protein] S-malonyltransferase: fabD.
Glycerone phosphate <=> sn-Glycerol 1-phosphate. sn-Glycerol 1-phosphate + NAD+ <=> Glycerone phosphate + NADH + H+ (R05679, EC 1.1.1.261). Catalysed by glycerol-1-phosphate dehydrogenase [NAD(P)+]: GZH47_23315.
Glycerone phosphate <=> sn-Glycerol 1-phosphate. sn-Glycerol 1-phosphate + NADP+ <=> Glycerone phosphate + NADPH + H+ (R05680, EC 1.1.1.261). Catalysed by glycerol-1-phosphate dehydrogenase [NAD(P)+]: GZH47_23315.
Pyruvate <=> Phosphoenolpyruvate. ATP + Pyruvate + H2O <=> AMP + Phosphoenolpyruvate + Orthophosphate (R00199, EC 2.7.9.2). Catalysed by pyruvate, water dikinase: GZH47_19575.
Pyruvate <=> Phosphoenolpyruvate. ATP + Pyruvate <=> ADP + Phosphoenolpyruvate (R00200, EC 2.7.1.40). Catalysed by pyruvate kinase: pyk (GZH47_07035), pyk (GZH47_12415).
Pyruvate <=> Acetyl-CoA. Pyruvate + CoA + NAD+ <=> Acetyl-CoA + CO2 + NADH + H+ (R00209, EC 1.2.1.104). Catalysed by pyruvate dehydrogenase E1 component subunit alpha: pdhA (GZH47_29550); pyruvate dehydrogenase E1 component subunit beta: GZH47_29555; dihydrolipoyl dehydrogenase: lpdA; pyruvate dehydrogenase E2 component (dihydrolipoyllysine-residue acetyltransferase): GZH47_29560.
Pyruvate <=> Acetyl-CoA. 2 Reduced ferredoxin + Acetyl-CoA + CO2 + 2 H+ <=> 2 Oxidized ferredoxin + Pyruvate + CoA (R01196, EC 1.2.7.1, 1.2.7.11). Catalysed by pyruvate ferredoxin oxidoreductase alpha subunit: GZH47_29660; pyruvate ferredoxin oxidoreductase gamma subunit: GZH47_29655; 2-oxoglutarate/2-oxoacid ferredoxin oxidoreductase subunit alpha: GZH47_03520; 2-oxoglutarate/2-oxoacid ferredoxin oxidoreductase subunit beta: GZH47_03515.
4-Coumarate <=> 4-Hydroxystyrene. 4-Coumarate <=> 4-Hydroxystyrene + CO2 (R02952, EC 4.1.1.102). Catalysed by flavin prenyltransferase: GZH47_04570.
Sinapyl alcohol <=> Syringyl lignin (R03919, EC 1.11.1.21). Catalysed by catalase-peroxidase: katG (GZH47_21970).
Dopamine <=> 3,4-Dihydroxyphenylacetaldehyde. Dopamine + H2O + Oxygen <=> 3,4-Dihydroxyphenylacetaldehyde + Ammonia + Hydrogen peroxide (R04300, EC 1.4.3.4). Catalysed by monoamine oxidase: GZH47_02895, GZH47_19420.
L-Tyrosine <=> 3-(4-Hydroxyphenyl)pyruvate. L-Tyrosine + 2-Oxoglutarate <=> 3-(4-Hydroxyphenyl)pyruvate + L-Glutamate (R00734, EC 2.6.1.9). Catalysed by histidinol-phosphate aminotransferase: GZH47_04500, GZH47_26740.
Coniferyl alcohol <=> Guaiacyl lignin (R02596, EC 1.11.1.21). Catalysed by catalase-peroxidase: katG.
4-Coumaryl alcohol <=> p-Hydroxyphenyl lignin (R04007, EC 1.11.1.21). Catalysed by catalase-peroxidase: katG.
Dimethylallyl diphosphate <=> tRNA containing 6-isopentenyladenosine. Dimethylallyl diphosphate + tRNA adenine <=> Diphosphate + tRNA containing 6-isopentenyladenosine (R01122, EC 2.5.1.75). Catalysed by tRNA dimethylallyltransferase: miaA (GZH47_29265).
Dimethylallyl diphosphate <=> 1-Hydroxy-2-methyl-2-butenyl 4-diphosphate. Dimethylallyl diphosphate + 2 Oxidized ferredoxin + H2O <=> 1-Hydroxy-2-methyl-2-butenyl 4-diphosphate + 2 Reduced ferredoxin + 2 H+ (R08210, EC 1.17.7.4). Catalysed by 4-hydroxy-3-methylbut-2-en-1-yl diphosphate reductase: GZH47_07355.
Chorismate <=> 3-[(1-Carboxyvinyl)oxy]benzoate. Chorismate <=> 3-[(1-Carboxyvinyl)oxy]benzoate + H2O (R10666, EC 4.2.1.151). Catalysed by chorismate dehydratase: GZH47_04565.
3-[(1-Carboxyvinyl)oxy]benzoate <=> 6-Amino-6-deoxyfutalosine. S-Adenosyl-L-methionine + 3-[(1-Carboxyvinyl)oxy]benzoate + H2O <=> 6-Amino-6-deoxyfutalosine + L-Methionine + HCO3- (R10667, EC 2.5.1.120). Catalysed by aminodeoxyfutalosine synthase: mqnE (GZH47_07645).
Dehypoxanthine futalosine <=> Cyclic dehypoxanthine futalosine. Dehypoxanthine futalosine + S-Adenosyl-L-methionine <=> Cyclic dehypoxanthine futalosine + 5'-Deoxyadenosine + L-Methionine (R08588, EC 1.21.98.1). Catalysed by cyclic dehypoxanthinyl futalosine synthase: mqnC (GZH47_07430).
Cyclic dehypoxanthine futalosine <=> 1,4-Dihydroxy-6-naphthoate. Cyclic dehypoxanthine futalosine <=> 1,4-Dihydroxy-6-naphthoate + Glycerone (R08589, EC 4.1.99.29). Catalysed by 5,8-dihydroxy-2-naphthoate synthase: GZH47_17365.
Menaquinone <=> Menaquinol. Menaquinone + H+ + NADH <=> Menaquinol + NAD+ (R02964, EC 1.6.5.2). Catalysed by NAD(P)H dehydrogenase (quinone): GZH47_09255; NAD(P)H dehydrogenase (quinone): GZH47_00615, GZH47_15260; NAD(P)H dehydrogenase (quinone): GZH47_00085, GZH47_16490.
Futalosine <=> Dehypoxanthine futalosine. Futalosine + H2O <=> Dehypoxanthine futalosine + Hypoxanthine (R08587, EC 3.2.2.26). Catalysed by futalosine hydrolase: GZH47_17370.
Phylloquinol <=> Phylloquinone. Phylloquinone + NADH + H+ <=> Phylloquinol + NAD+ (R03816, EC 1.6.5.2). Catalysed by NAD(P)H dehydrogenase (quinone): GZH47_09255; NAD(P)H dehydrogenase (quinone): GZH47_00615, GZH47_15260; NAD(P)H dehydrogenase (quinone): GZH47_00085, GZH47_16490.
L-Valine <=> 3-Methyl-2-oxobutanoic acid. L-Valine + H2O + NAD+ <=> 3-Methyl-2-oxobutanoic acid + Ammonia + NADH + H+ (R01434, EC 1.4.1.9). Catalysed by leucine dehydrogenase: GZH47_23855.
L-Isoleucine <=> (S)-3-Methyl-2-oxopentanoic acid. L-Isoleucine + NAD+ + H2O <=> (S)-3-Methyl-2-oxopentanoic acid + Ammonia + NADH + H+ (R02196, EC 1.4.1.9). Catalysed by leucine dehydrogenase: GZH47_23855.
2-Oxoglutarate <=> Succinyl-CoA. 2 Reduced ferredoxin + Succinyl-CoA + CO2 + 2 H+ <=> 2 Oxidized ferredoxin + 2-Oxoglutarate + CoA (R01197, EC 1.2.7.11, 1.2.7.3). Catalysed by 2-oxoglutarate/2-oxoacid ferredoxin oxidoreductase subunit alpha: GZH47_03520; 2-oxoglutarate/2-oxoacid ferredoxin oxidoreductase subunit beta: GZH47_03515.
2-Oxoglutarate <=> Succinyl-CoA. 2-Oxoglutarate + CoA + NAD+ <=> Succinyl-CoA + CO2 + NADH + H+ (R08549, EC 1.2.1.105). Catalysed by 2-oxoglutarate dehydrogenase E1 component: GZH47_29810; dihydrolipoyl dehydrogenase: lpdA; 2-oxoglutarate dehydrogenase E2 component (dihydrolipoamide succinyltransferase): odhB (GZH47_29815).
L-Glutamate <=> 2-Oxoglutarate. 2 L-Glutamate + NADP+ <=> L-Glutamine + 2-Oxoglutarate + NADPH + H+ (R00114, EC 1.4.1.13). Catalysed by glutamate synthase (NADPH) large chain: gltB (GZH47_08410); glutamate synthase (NADPH) small chain: GZH47_29585.
L-Glutamate <=> L-Glutamyl 5-phosphate. ATP + L-Glutamate <=> ADP + L-Glutamyl 5-phosphate (R00239, EC 2.7.2.11). Catalysed by glutamate 5-kinase: GZH47_28915.
L-Glutamate <=> N-Acetyl-L-glutamate. Acetyl-CoA + L-Glutamate <=> CoA + N-Acetyl-L-glutamate (R00259, EC 2.3.1.1). Catalysed by amino-acid N-acetyltransferase: GZH47_03165, GZH47_06105; glutamate N-acetyltransferase / amino-acid N-acetyltransferase: argJ (GZH47_18555); N-acetylglutamate synthase: GZH47_31115.
N-Acetyl-L-glutamate <=> N-Acetyl-L-glutamate 5-phosphate. ATP + N-Acetyl-L-glutamate <=> ADP + N-Acetyl-L-glutamate 5-phosphate (R02649, EC 2.7.2.8). Catalysed by acetylglutamate kinase: argB (GZH47_18560).
Uroporphyrinogen I <=> Coproporphyrinogen I. Uroporphyrinogen I <=> Coproporphyrinogen I + 4 CO2 (R04972, EC 4.1.1.37). Catalysed by uroporphyrinogen decarboxylase: hemE.
Coproporphyrinogen III <=> Coproporphyrin III. Coproporphyrinogen III + 3 Oxygen <=> Coproporphyrin III + 3 Hydrogen peroxide (R04178, EC 1.3.3.15). Catalysed by protoporphyrinogen/coproporphyrinogen III oxidase: hemG.
Heme <=> Heme O. Heme + H2O + trans,trans-Farnesyl diphosphate <=> Heme O + Diphosphate (R07411, EC 2.5.1.141). Catalysed by heme o synthase: cyoE (GZH47_07745).
Heme O <=> Heme A. Heme O + H2O + 2 Acceptor <=> Heme A + 2 Reduced acceptor (R07412, EC 1.17.99.9). Catalysed by heme a synthase: GZH47_07675.
Heme <=> 5-Oxo-delta-bilirubin. Heme + 5 Reduced acceptor + 4 Oxygen <=> 5-Oxo-delta-bilirubin + Fe2+ + Formaldehyde + 5 Acceptor + 4 H2O (R10468, EC 1.14.99.48). Catalysed by heme oxygenase (staphylobilin-producing): GZH47_21285.
Heme <=> Biliverdin-IX-delta. Heme + 3 Reduced acceptor + 3 Oxygen <=> Biliverdin-IX-delta + CO + Fe2+ + 3 Acceptor + 3 H2O (R11816, EC 1.14.99.58). Catalysed by heme oxygenase (biliverdin-IX-beta and delta-forming): GZH47_26975.
3-Phospho-D-glycerate <=> 3-Phospho-D-glyceroyl phosphate. ATP + 3-Phospho-D-glycerate <=> ADP + 3-Phospho-D-glyceroyl phosphate (R01512, EC 2.7.2.3). Catalysed by phosphoglycerate kinase: GZH47_14710.
3-Phospho-D-glycerate <=> 3-Phosphonooxypyruvate. 3-Phospho-D-glycerate + NAD+ <=> 3-Phosphonooxypyruvate + NADH + H+ (R01513, EC 1.1.1.95). Catalysed by D-3-phosphoglycerate dehydrogenase / 2-oxoglutarate reductase: GZH47_04760.
L-Serine <=> Pyruvate. L-Serine <=> Pyruvate + Ammonia (R00220, EC 4.3.1.17, 4.3.1.19). Catalysed by L-serine dehydratase: sdaAA (GZH47_19640), sdaAB (GZH47_19645); threonine dehydratase: ilvA (GZH47_12525).
L-Serine <=> O-Phospho-L-serine. O-Phospho-L-serine + H2O <=> L-Serine + Orthophosphate (R00582, EC 3.1.3.3). Catalysed by phosphoserine phosphatase: GZH47_29430.
O-Phospho-L-serine <=> 3-Phosphonooxypyruvate. O-Phospho-L-serine + 2-Oxoglutarate <=> 3-Phosphonooxypyruvate + L-Glutamate (R04173, EC 2.6.1.52). Catalysed by phosphoserine aminotransferase: serC (GZH47_07335).
L-Cystathionine <=> L-Homocysteine. L-Cystathionine + H2O <=> L-Homocysteine + Ammonia + Pyruvate (R01286, EC 4.4.1.13). Catalysed by cysteine-S-conjugate beta-lyase: GZH47_07435.
L-Homocysteine <=> L-Methionine. 5-Methyltetrahydrofolate + L-Homocysteine <=> Tetrahydrofolate + L-Methionine (R00946, EC 2.1.1.13). Catalysed by 5-methyltetrahydrofolate--homocysteine methyltransferase: metH (GZH47_29440); methionine synthase / methylenetetrahydrofolate reductase (NADH): GZH47_28770.
2-(2'-Methylthio)ethylmalic acid <=> 3-(2'-Methylthio)ethylmalic acid (R08620, EC 4.2.1.170). Catalysed by 3-isopropylmalate/(R)-2-methylmalate dehydratase large subunit: leuC.
2-Oxo-5-methylthiopentanoic acid <=> Homomethionine. 2-Oxo-5-methylthiopentanoic acid + L-Amino acid <=> Homomethionine + 2-Oxo acid (R08622, EC 2.6.1.-). Catalysed by branched-chain amino acid aminotransferase: GZH47_02910.
L-Homocysteine <=> L-Methionine. 5-Methyltetrahydropteroyltri-L-glutamate + L-Homocysteine <=> Tetrahydropteroyltri-L-glutamate + L-Methionine (R04405, EC 2.1.1.14). Catalysed by 5-methyltetrahydropteroyltriglutamate--homocysteine methyltransferase: metE (GZH47_25405).
L-Homocysteine <=> L-Methionine. S-Methyl-L-methionine + L-Homocysteine <=> 2 L-Methionine (R11063, EC 2.1.1.10). Catalysed by homocysteine S-methyltransferase: mmuM (GZH47_13690).
D-Glycerate <=> 2-Phospho-D-glycerate. D-Glycerate + ATP <=> 2-Phospho-D-glycerate + ADP (R08572, EC 2.7.1.165). Catalysed by glycerate 2-kinase: GZH47_30450, GZH47_32135.
2-Phospho-D-glycerate <=> Phosphoenolpyruvate. 2-Phospho-D-glycerate <=> Phosphoenolpyruvate + H2O (R00658, EC 4.2.1.11). Catalysed by enolase 1/2/3: eno (GZH47_14695).
2-Phospho-D-glycerate <=> 3-Phospho-D-glycerate (R01518, EC 5.4.2.11, 5.4.2.12). Catalysed by 2,3-bisphosphoglycerate-dependent phosphoglycerate mutase: GZH47_01860, GZH47_12515; 2,3-bisphosphoglycerate-independent phosphoglycerate mutase: GZH47_14700.
Ammonia <=> L-Glutamine. L-Glutamine + H2O <=> L-Glutamate + Ammonia (R00256, EC 3.5.1.2, 6.3.5.5). Catalysed by glutaminase: glsA (GZH47_23735); carbamoyl-phosphate synthase large subunit: carB; carbamoyl-phosphate synthase small subunit: carA; phosphoribosylformylglycinamidine synthase subunit PurQ / glutaminase: purQ (GZH47_11980).
L-Proline <=> (S)-1-Pyrroline-5-carboxylate. L-Proline + NAD+ <=> (S)-1-Pyrroline-5-carboxylate + NADH + H+ (R01248, EC 1.5.1.2). Catalysed by pyrroline-5-carboxylate reductase: GZH47_28905.
L-Proline <=> (S)-1-Pyrroline-5-carboxylate. L-Proline + NADP+ <=> (S)-1-Pyrroline-5-carboxylate + NADPH + H+ (R01251, EC 1.5.1.2). Catalysed by pyrroline-5-carboxylate reductase: GZH47_28905.
L-Proline <=> (S)-1-Pyrroline-5-carboxylate. L-Proline + Quinone <=> (S)-1-Pyrroline-5-carboxylate + Hydroquinone (R01253, EC 1.5.5.2). Catalysed by proline dehydrogenase: GZH47_30090.
ATP + Glycerol <=> ADP + sn-Glycerol 3-phosphate (R00847, EC 2.7.1.30). Catalysed by glycerol kinase: glpK (GZH47_20665).
ADP <=> ATP. ATP + H2O <=> ADP + Orthophosphate (R00086, EC 3.6.1.15). Catalysed by nucleoside-triphosphatase: GZH47_19750.
Links D-Glyceraldehyde and D-Glycerate. D-Glyceraldehyde + NAD+ + H2O <=> D-Glycerate + NADH + H+ (R01752, EC 1.2.1.3). Catalysed by aldehyde dehydrogenase (NAD+): GZH47_23890.
Links Triacylglycerol and 1,2-Diacyl-sn-glycerol. Triacylglycerol + H2O <=> 1,2-Diacyl-sn-glycerol + Fatty acid (R02250, EC 3.1.1.3). Catalysed by triacylglycerol lipase: GZH47_10640.
CDP-diacylglycerol <=> Phosphatidylserine. CDP-diacylglycerol + L-Serine <=> CMP + Phosphatidylserine (R01800, EC 2.7.8.8). Catalysed by CDP-diacylglycerol---serine O-phosphatidyltransferase: pssA (GZH47_18725).
Phosphatidylserine <=> Phosphatidylethanolamine. Phosphatidylserine <=> Phosphatidylethanolamine + CO2 (R02055, EC 4.1.1.65). Catalysed by phosphatidylserine decarboxylase: psd (GZH47_23105).
Phosphatidate <=> CDP-diacylglycerol. CTP + Phosphatidate <=> Diphosphate + CDP-diacylglycerol (R01799, EC 2.7.7.41). Catalysed by phosphatidate cytidylyltransferase: GZH47_03745.
Phosphatidate <=> 1-Acyl-sn-glycerol 3-phosphate. Phosphatidate + CoA <=> 1-Acyl-sn-glycerol 3-phosphate + Acyl-CoA (R02241, EC 2.3.1.51). Catalysed by 1-acyl-sn-glycerol-3-phosphate acyltransferase: GZH47_04680.
